Membrane Metabolism in Shewanella oneidensis MR-1
Subsystem of sone (cdanielmachado/carveme), a genome-scale metabolic model of Shewanella oneidensis MR-1. It holds 9 reactions and 2 genes.
The model file names no subsystems; reactions are grouped by the subsystem or pathway that their identifiers have in BiGG, VMH, KEGG or MetaCyc, so a group may be only a fragment of its pathway.

- 3 H+ + (S)-Methylmalonyl-CoA + 2 NADPH + Arachidic acid → CO2 + CoA + H2O + 2 NADP+ + Methyl behenic acid in the cytosol. FASm220, encoded by SO1602.
- 3 H+ + (S)-Methylmalonyl-CoA + 2 NADPH + Methyl behenic acid → CO2 + CoA + H2O + 2 NADP+ + Dimethyl lignoceric acid in the cytosol. FASm240, encoded by SO1602.
- 3 H+ + (S)-Methylmalonyl-CoA + 2 NADPH + Dimethyl lignoceric acid → CO2 + CoA + H2O + 2 NADP+ + Tri-methyl hexacosanoate in the cytosol. FASm260, encoded by SO1602.
- 3 H+ + (S)-Methylmalonyl-CoA + 2 NADPH + Tri-methyl hexacosanoate → CO2 + CoA + H2O + 2 NADP+ + Tetra-methyl octacosanoate in the cytosol. FASm280, encoded by SO1602.
- 2 H+ + 2 Tetra-methyl octacosanoate + Phthiocerol A → 2 H2O + Phthiocerol dimycocerosate A (Mtb) in the cytosol. PDIMAS, no gene assigned.
- 14 H+ + 2 Malonyl-CoA + 2 (S)-Methylmalonyl-CoA + 10 NADPH + Eicosanoyl-ACP (n-C20:0) → 2 CO2 + 4 CoA + 5 H2O + 10 NADP+ + Phthiocerol precursor bound ACP in the cytosol. PREPTHS, encoded by SO1599 and SO1602.
- H2O + Phthiocerol precursor bound ACP → Acyl carrier protein + H+ + Phthiocerol precursor in the cytosol. PREPHACPH, no gene assigned.
- H+ + Phthiocerol precursor → CO2 + Phthiodolone in the cytosol. PHTHDLS, no gene assigned.
- S-Adenosyl-L-methionine + NADPH + Phthiodolone → S-Adenosyl-L-homocysteine + NADP+ + Phthiocerol A in the cytosol. PHTHS, no gene assigned.

Genes: SO1602, SO1599